One subsystem of Latilactobacillus_curvatus_ELA214388__testmultiplegenomes.RAST.fbamodel (TheMEMOLab/SalmonMicrobialGenomeAtlas_SMGA), a genome-scale metabolic model of Latilactobacillus curvatus: 10 reactions and 12 genes.
The model file names no subsystems; reactions are grouped by the subsystem or pathway that their identifiers have in BiGG, VMH, KEGG or MetaCyc, so a group may be only a fragment of its pathway.

- H2O + 2 ATP + CO2 + NH3 → 2 ADP + Phosphate + 3 H+ + Carbamoylphosphate in the cytosol_0. Carbon dioxide ammonia ligase ADP forming carbamate phosphorylating (EC 6.3.4.16, 6.3.4.16-), encoded by Latilactobacillus_curvatus_ELA214388__testmultiplegenomes.RAST.CDS.2047.
- H2O + ATP + L-Aspartate + L-Glutamine → PPi + AMP + L-Glutamate + 2 H+ + L-Asparagine in the cytosol_0. L-aspartate:L-glutamine amido-ligase (AMP-forming) (EC 6.3.5.4), encoded by Latilactobacillus_curvatus_ELA214388__testmultiplegenomes.RAST.CDS.1552 or Latilactobacillus_curvatus_ELA214388__testmultiplegenomes.RAST.CDS.1023.
- L-Glutamine + D-fructose-6-phosphate ⇌ L-Glutamate + D-Glucosamine phosphate in the cytosol_0. L glutamine D fructose 6 phosphate isomerase deaminating (EC 2.6.1.16), encoded by Latilactobacillus_curvatus_ELA214388__testmultiplegenomes.RAST.CDS.244.
- ATP + NH3 + L-Glutamate → ADP + Phosphate + L-Glutamine + H+ in the cytosol_0. L-Glutamate:ammonia ligase (ADP-forming) (EC 6.3.1.2), encoded by Latilactobacillus_curvatus_ELA214388__testmultiplegenomes.RAST.CDS.279.
- H2O + L-Glutamine → NH3 + L-Glutamate in the cytosol_0. L-Glutamine amidohydrolase (EC 3.5.1.2, 3.5.1.38, 6.3.5.4), encoded by Latilactobacillus_curvatus_ELA214388__testmultiplegenomes.RAST.CDS.704 or Latilactobacillus_curvatus_ELA214388__testmultiplegenomes.RAST.CDS.703.
- 2-Oxoglutarate + L-Aspartate ⇌ L-Glutamate + Oxaloacetate in the cytosol_0. L-Aspartate:2-oxoglutarate aminotransferase (EC 2.6.1.1), encoded by Latilactobacillus_curvatus_ELA214388__testmultiplegenomes.RAST.CDS.248.
- H2O + L-Asparagine → NH3 + L-Aspartate in the cytosol_0. L-Asparagine amidohydrolase (EC 3.5.1.1, 3.5.1.38), encoded by Latilactobacillus_curvatus_ELA214388__testmultiplegenomes.RAST.CDS.1999.
- ATP + NH3 + L-Aspartate → PPi + AMP + 2 H+ + L-Asparagine in the cytosol_0. L-Aspartate:ammonia ligase (AMP-forming) (EC 6.3.1.1, 6.3.5.4), encoded by Latilactobacillus_curvatus_ELA214388__testmultiplegenomes.RAST.CDS.1548.
- L-Aspartate ⇌ D-Aspartate in the cytosol_0. aspartate racemase (EC 5.1.1.13), encoded by Latilactobacillus_curvatus_ELA214388__testmultiplegenomes.RAST.CDS.1387.
- L-Aspartate + H+ → CO2 + L-Alanine in the cytosol_0. L aspartate 4 carboxy lyase L alanine forming (EC 4.1.1.12), encoded by Latilactobacillus_curvatus_ELA214388__testmultiplegenomes.RAST.CDS.1385.

Genes: Latilactobacillus_curvatus_ELA214388__testmultiplegenomes.RAST.CDS.1552, Latilactobacillus_curvatus_ELA214388__testmultiplegenomes.RAST.CDS.1023, Latilactobacillus_curvatus_ELA214388__testmultiplegenomes.RAST.CDS.1548, Latilactobacillus_curvatus_ELA214388__testmultiplegenomes.RAST.CDS.244, Latilactobacillus_curvatus_ELA214388__testmultiplegenomes.RAST.CDS.1387, Latilactobacillus_curvatus_ELA214388__testmultiplegenomes.RAST.CDS.279, Latilactobacillus_curvatus_ELA214388__testmultiplegenomes.RAST.CDS.2047, Latilactobacillus_curvatus_ELA214388__testmultiplegenomes.RAST.CDS.704, Latilactobacillus_curvatus_ELA214388__testmultiplegenomes.RAST.CDS.703, Latilactobacillus_curvatus_ELA214388__testmultiplegenomes.RAST.CDS.248, Latilactobacillus_curvatus_ELA214388__testmultiplegenomes.RAST.CDS.1385, Latilactobacillus_curvatus_ELA214388__testmultiplegenomes.RAST.CDS.1999

Subsystem: Alanine, aspartate and glutamate metabolism